Biosynthesis of cofactors - Klebsiella pneumoniae 30660/NJST258_1 (part 2 of 2)
KEGG pathway kpa01240
Organism: Klebsiella pneumoniae 30660/NJST258_1 (Prokaryotes > Bacteria > Enterobacteria > Klebsiella)
Projected from a reference pathway through KEGG orthologs, so not all of it need apply to this organism.

[NAD biosynthesis, aspartate => quinolinate => NAD (module M00115, complete in this genome)]
2) Iminoaspartate => Quinolinate. Quinolinate + 2 H2O + Orthophosphate <=> Iminoaspartate + Glycerone phosphate (R04292, EC 2.5.1.72). Catalysed by quinolinate synthase: KPNJ1_03830.
3) Quinolinate => Nicotinate D-ribonucleotide. Nicotinate D-ribonucleotide + Diphosphate + CO2 <=> Quinolinate + 5-Phospho-alpha-D-ribose 1-diphosphate (R03348, EC 2.4.2.19). Catalysed by nicotinate-nucleotide pyrophosphorylase (carboxylating): KPNJ1_04621.
4) Nicotinate D-ribonucleotide => Deamino-NAD+. ATP + Nicotinate D-ribonucleotide <=> Diphosphate + Deamino-NAD+ (R03005, EC 2.7.7.18). Catalysed by nicotinate-nucleotide adenylyltransferase: KPNJ1_03907.
5) Deamino-NAD+ => NAD+. ATP + Deamino-NAD+ + Ammonia <=> AMP + Diphosphate + NAD+ (R00189, EC 6.3.1.5). Catalysed by NAD+ synthase: KPNJ1_03281.

[Pyridoxal phosphate biosynthesis, erythrose-4P => pyridoxal-P (module M00124, complete in this genome)]
1) D-Erythrose 4-phosphate <=> 4-Phospho-D-erythronate. D-Erythrose 4-phosphate + NAD+ + H2O <=> 4-Phospho-D-erythronate + NADH + H+ (R01825, EC 1.2.1.72). Catalysed by D-erythrose 4-phosphate dehydrogenase: KPNJ1_00879.
2) 4-Phospho-D-erythronate <=> 2-Oxo-3-hydroxy-4-phosphobutanoate. 4-Phospho-D-erythronate + NAD+ <=> 2-Oxo-3-hydroxy-4-phosphobutanoate + NADH + H+ (R04210, EC 1.1.1.290). Catalysed by erythronate-4-phosphate dehydrogenase: KPNJ1_01628.
3) 2-Oxo-3-hydroxy-4-phosphobutanoate <=> O-Phospho-4-hydroxy-L-threonine. O-Phospho-4-hydroxy-L-threonine + 2-Oxoglutarate <=> 2-Oxo-3-hydroxy-4-phosphobutanoate + L-Glutamate (R05085, EC 2.6.1.52). Catalysed by phosphoserine aminotransferase: KPNJ1_03588.
4) O-Phospho-4-hydroxy-L-threonine => 2-Amino-3-oxo-4-phosphonooxybutyrate. O-Phospho-4-hydroxy-L-threonine + NAD+ <=> 2-Amino-3-oxo-4-phosphonooxybutyrate + NADH + H+ (R05681, EC 1.1.1.262). Catalysed by 4-hydroxythreonine-4-phosphate dehydrogenase: KPNJ1_04693.
5) 2-Amino-3-oxo-4-phosphonooxybutyrate => 3-Amino-2-oxopropyl phosphate. 2-Amino-3-oxo-4-phosphonooxybutyrate <=> 3-Amino-2-oxopropyl phosphate + CO2 (R07406, EC 1.1.1.262). Catalysed by 4-hydroxythreonine-4-phosphate dehydrogenase: KPNJ1_04693.
6) 3-Amino-2-oxopropyl phosphate => Pyridoxine phosphate. 3-Amino-2-oxopropyl phosphate + 1-Deoxy-D-xylulose 5-phosphate <=> Pyridoxine phosphate + Orthophosphate + 2 H2O (R05838, EC 2.6.99.2). Catalysed by pyridoxine 5-phosphate synthase: KPNJ1_01391.
7) Pyridoxine phosphate => Pyridoxal phosphate. Pyridoxine phosphate + Oxygen <=> Hydrogen peroxide + Pyridoxal phosphate (R00278, EC 1.4.3.5). Catalysed by pyridoxamine 5'-phosphate oxidase: KPNJ1_02493.

[De novo pyrimidine biosynthesis, glutamine (+ PRPP) => UMP (module M00051, complete in this genome)]
1) L-Glutamine => Carbamoyl phosphate. 2 ATP + L-Glutamine + HCO3- + H2O <=> 2 ADP + Orthophosphate + L-Glutamate + Carbamoyl phosphate (R00575, EC 6.3.5.5). Catalysed by carbamoyl-phosphate synthase large subunit: KPNJ1_04701; carbamoyl-phosphate synthase small subunit: KPNJ1_04702.
2) Carbamoyl phosphate => N-Carbamoyl-L-aspartate. Carbamoyl phosphate + L-Aspartate <=> Orthophosphate + N-Carbamoyl-L-aspartate (R01397, EC 2.1.3.2). Catalysed by aspartate carbamoyltransferase catalytic subunit: KPNJ1_04966; aspartate carbamoyltransferase regulatory subunit: KPNJ1_04967.
3) N-Carbamoyl-L-aspartate => (S)-Dihydroorotate. (S)-Dihydroorotate + H2O <=> N-Carbamoyl-L-aspartate (R01993, EC 3.5.2.3). Catalysed by dihydroorotase: KPNJ1_03452, KPNJ1_04986.
4) (S)-Dihydroorotate => Orotate. (S)-Dihydroorotate + Quinone <=> Orotate + Hydroquinone (R01868, EC 1.3.5.2). Catalysed by dihydroorotate dehydrogenase: KPNJ1_03551.
5) Orotate + 5-Phospho-alpha-D-ribose 1-diphosphate => Orotidine 5'-phosphate. Orotidine 5'-phosphate + Diphosphate <=> Orotate + 5-Phospho-alpha-D-ribose 1-diphosphate (R01870, EC 2.4.2.10). Catalysed by orotate phosphoribosyltransferase: KPNJ1_00133.
6) Orotidine 5'-phosphate => UMP. Orotidine 5'-phosphate <=> UMP + CO2 (R00965, EC 4.1.1.23). Catalysed by orotidine-5'-phosphate decarboxylase: KPNJ1_03223.

[Pyrimidine ribonucleotide biosynthesis, UMP => UDP/UTP,CDP/CTP (module M00052, complete in this genome)]
1) UMP <=> UDP. ATP + UMP <=> ADP + UDP (R00158, EC 2.7.4.22). Catalysed by uridylate kinase: KPNJ1_04536.
2) UDP <=> UTP. ATP + UDP <=> ADP + UTP (R00156, EC 2.7.4.6). Catalysed by nucleoside-diphosphate kinase: KPNJ1_01433.
3) UTP => CTP. ATP + UTP + Ammonia <=> ADP + Orthophosphate + CTP (R00571, EC 6.3.4.2). Catalysed by CTP synthase: KPNJ1_01116. Alternatively: ATP + UTP + L-Glutamine + H2O <=> ADP + Orthophosphate + CTP + L-Glutamate (R00573, EC 6.3.4.2). Catalysed by CTP synthase: KPNJ1_01116.
4) CTP <=> CDP. ATP + CDP <=> ADP + CTP (R00570, EC 2.7.4.6). Catalysed by nucleoside-diphosphate kinase: KPNJ1_01433.

[Pantothenate biosynthesis, valine/L-aspartate => pantothenate (module M00119, complete in this genome)]
1) L-Valine <=> 3-Methyl-2-oxobutanoic acid. L-Valine + 2-Oxoglutarate <=> 3-Methyl-2-oxobutanoic acid + L-Glutamate (R01214, EC 2.6.1.42). Catalysed by branched-chain amino acid aminotransferase: KPNJ1_05325.
2) 3-Methyl-2-oxobutanoic acid => 2-Dehydropantoate. 5,10-Methylenetetrahydrofolate + 3-Methyl-2-oxobutanoic acid + H2O <=> Tetrahydrofolate + 2-Dehydropantoate (R01226, EC 2.1.2.11). Catalysed by 3-methyl-2-oxobutanoate hydroxymethyltransferase: KPNJ1_04583.
3) 2-Dehydropantoate => (R)-Pantoate. (R)-Pantoate + NADP+ <=> 2-Dehydropantoate + NADPH + H+ (R02472, EC 1.1.1.169). Catalysed by 2-dehydropantoate 2-reductase: KPNJ1_03033, KPNJ1_04316.
4) New starting compound: L-Aspartate => beta-Alanine. L-Aspartate <=> beta-Alanine + CO2 (R00489, EC 4.1.1.11). Catalysed by aspartate 1-decarboxylase: KPNJ1_04585.
5) (R)-Pantoate + beta-Alanine => Pantothenate. ATP + (R)-Pantoate + beta-Alanine <=> AMP + Diphosphate + Pantothenate (R02473, EC 6.3.2.1). Catalysed by pantoate--beta-alanine ligase: KPNJ1_04584.

[Coenzyme A biosynthesis, pantothenate => CoA (module M00120, complete in this genome)]
1) Pantothenate => D-4'-Phosphopantothenate. ATP + Pantothenate <=> ADP + D-4'-Phosphopantothenate (R03018, EC 2.7.1.33). Catalysed by type I pantothenate kinase: KPNJ1_05242.
2) D-4'-Phosphopantothenate => (R)-4'-Phosphopantothenoyl-L-cysteine. CTP + D-4'-Phosphopantothenate + L-Cysteine <=> CMP + Diphosphate + (R)-4'-Phosphopantothenoyl-L-cysteine (R04231, EC 6.3.2.5). Catalysed by phosphopantothenoylcysteine decarboxylase / phosphopantothenate---cysteine ligase: KPNJ1_00137.
3) (R)-4'-Phosphopantothenoyl-L-cysteine => Pantetheine 4'-phosphate. (R)-4'-Phosphopantothenoyl-L-cysteine <=> Pantetheine 4'-phosphate + CO2 (R03269, EC 4.1.1.36). Catalysed by phosphopantothenoylcysteine decarboxylase / phosphopantothenate---cysteine ligase: KPNJ1_00137.
4) Pantetheine 4'-phosphate => Dephospho-CoA. ATP + Pantetheine 4'-phosphate <=> Diphosphate + Dephospho-CoA (R03035, EC 2.7.7.3). Catalysed by pantetheine-phosphate adenylyltransferase: KPNJ1_00142.
5) Dephospho-CoA => CoA. ATP + Dephospho-CoA <=> ADP + CoA (R00130, EC 2.7.1.24). Catalysed by dephospho-CoA kinase: KPNJ1_04628.

[Molybdenum cofactor biosynthesis, GTP => molybdenum cofactor (module M00880, complete in this genome)]
1) GTP => (8S)-3',8-Cyclo-7,8-dihydroguanosine 5'-triphosphate. GTP + S-Adenosyl-L-methionine + Reduced acceptor <=> (8S)-3',8-Cyclo-7,8-dihydroguanosine 5'-triphosphate + 5'-Deoxyadenosine + L-Methionine + Acceptor (R09394, EC 4.1.99.22). Catalysed by GTP 3',8-cyclase: KPNJ1_03775.
2) (8S)-3',8-Cyclo-7,8-dihydroguanosine 5'-triphosphate => Precursor Z. (8S)-3',8-Cyclo-7,8-dihydroguanosine 5'-triphosphate + H2O <=> Precursor Z + Diphosphate (R11372, EC 4.6.1.17). Catalysed by cyclic pyranopterin monophosphate synthase: KPNJ1_03773.
3) Precursor Z => Molybdopterin. Precursor Z + 2 Thiocarboxy-[sulfur-carrier protein] <=> Molybdopterin + 2 Sulfur-carrier protein (R09395, EC 2.8.1.12). Catalysed by molybdopterin synthase catalytic subunit: KPNJ1_03771.
4) Molybdopterin => Adenylated molybdopterin. ATP + Molybdopterin <=> Diphosphate + Adenylated molybdopterin (R09726, EC 2.7.7.75). Catalysed by molybdopterin adenylyltransferase: KPNJ1_03774; molybdopterin adenylyltransferase: KPNJ1_04737.
5) Adenylated molybdopterin => Molybdoenzyme molybdenum cofactor. Adenylated molybdopterin + Molybdate <=> Molybdoenzyme molybdenum cofactor + AMP + H2O (R09735, EC 2.10.1.1). Catalysed by molybdopterin molybdotransferase: KPNJ1_03717.

[Adenine ribonucleotide biosynthesis, IMP => ADP,ATP (module M00049, complete in this genome)]
1) IMP => N6-(1,2-Dicarboxyethyl)-AMP. GTP + IMP + L-Aspartate <=> GDP + Orthophosphate + N6-(1,2-Dicarboxyethyl)-AMP (R01135, EC 6.3.4.4). Catalysed by adenylosuccinate synthase: KPNJ1_05054.
2) N6-(1,2-Dicarboxyethyl)-AMP => AMP. N6-(1,2-Dicarboxyethyl)-AMP <=> Fumarate + AMP (R01083, EC 4.3.2.2). Catalysed by adenylosuccinate lyase: KPNJ1_03393.
3) AMP => ADP. ATP + AMP <=> 2 ADP (R00127, EC 2.7.4.3). Catalysed by adenylate kinase: KPNJ1_04232.
4) ADP => ATP. ATP + NDP <=> ADP + Nucleoside triphosphate (R00331, EC 2.7.4.6). Catalysed by nucleoside-diphosphate kinase: KPNJ1_01433.

[Lipoic acid biosynthesis, plants and bacteria, octanoyl-ACP => dihydrolipoyl-E2/H (module M00881, complete in this genome)]
1) Octanoyl-[acp] => [Lipoyl-carrier protein E2]-N6-octanoyl-L-lysine. Octanoyl-[acp] + Lipoyl-carrier protein E2 <=> [Lipoyl-carrier protein E2]-N6-octanoyl-L-lysine + Acyl-carrier protein (R12427, EC 2.3.1.181). Catalysed by lipoyl(octanoyl) transferase: KPNJ1_03916.
2) [Lipoyl-carrier protein E2]-N6-octanoyl-L-lysine => Enzyme N6-(dihydrolipoyl)lysine. [Lipoyl-carrier protein E2]-N6-octanoyl-L-lysine + [Fe-S] cluster scaffold protein carrying a [4Fe-4S]2+ cluster + 2 S-Adenosyl-L-methionine + 2 Reduced [2Fe-2S] ferredoxin + 8 H+ <=> Enzyme N6-(dihydrolipoyl)lysine + [Fe-S] cluster scaffold protein + 2 Hydrogen sulfide + 4 Fe2+ + 2 L-Methionine + 2 5'-Deoxyadenosine + 2 Oxidized [2Fe-2S] ferredoxin (R12423, EC 2.8.1.8). Catalysed by lipoyl synthase: KPNJ1_03918.
3) From the substrate of step 1: Octanoyl-[acp] => [Glycine cleavage system H]-N6-octanoyl-L-lysine. Octanoyl-[acp] + Glycine cleavage system H <=> [Glycine cleavage system H]-N6-octanoyl-L-lysine + Acyl-carrier protein (R12428, EC 2.3.1.181). Catalysed by lipoyl(octanoyl) transferase: KPNJ1_03916.
4) [Glycine cleavage system H]-N6-octanoyl-L-lysine => Dihydrolipoylprotein. [Glycine cleavage system H]-N6-octanoyl-L-lysine + [Fe-S] cluster scaffold protein carrying a [4Fe-4S]2+ cluster + 2 S-Adenosyl-L-methionine + 2 Reduced [2Fe-2S] ferredoxin + 8 H+ <=> Dihydrolipoylprotein + [Fe-S] cluster scaffold protein + 2 Hydrogen sulfide + 4 Fe2+ + 2 L-Methionine + 2 5'-Deoxyadenosine + 2 Oxidized [2Fe-2S] ferredoxin (R12424, EC 2.8.1.8). Catalysed by lipoyl synthase: KPNJ1_03918.

[Glutathione biosynthesis, glutamate => glutathione (module M00118, complete in this genome)]
1) L-Glutamate => gamma-L-Glutamyl-L-cysteine. ATP + L-Glutamate + L-Cysteine <=> ADP + Orthophosphate + gamma-L-Glutamyl-L-cysteine (R00894, EC 6.3.2.2). Catalysed by glutamate---cysteine ligase: KPNJ1_01223.
2) gamma-L-Glutamyl-L-cysteine => Glutathione. ATP + gamma-L-Glutamyl-L-cysteine + Glycine <=> ADP + Orthophosphate + Glutathione (R00497, EC 6.3.2.3). Catalysed by glutathione synthase: KPNJ1_00849.

[Cobalamin biosynthesis, anaerobic, uroporphyrinogen III => sirohydrochlorin => cobyrinate a,c-diamide (module M00924, partly present)]
1) Uroporphyrinogen III => Precorrin 2. Reaction R03194 (KPNJ1_00382, KPNJ1_01127, KPNJ1_05294), as in step 6 of module M00846.
2) Precorrin 2 => Sirohydrochlorin. Reaction R03947 (KPNJ1_00382, KPNJ1_01127), as in step 7 of module M00846.
3) Sirohydrochlorin => Cobalt-sirohydrochlorin. Sirohydrochlorin + Cobalt ion <=> Cobalt-sirohydrochlorin + 2 H+ (R05807, EC 4.99.1.3). Catalysed by sirohydrochlorin cobaltochelatase: KPNJ1_01056.
4) Cobalt-sirohydrochlorin => Cobalt-factor III. Cobalt-sirohydrochlorin + S-Adenosyl-L-methionine <=> Cobalt-factor III + S-Adenosyl-L-homocysteine (R05808, EC 2.1.1.151). Catalysed by precorrin-2/cobalt-factor-2 C20-methyltransferase: KPNJ1_01057.
5) Cobalt-factor III => Cobalt-precorrin 4. S-Adenosyl-L-methionine + Cobalt-factor III + Reduced acceptor <=> S-Adenosyl-L-homocysteine + Cobalt-precorrin 4 + Acceptor (R11580, EC 2.1.1.272). Catalysed by precorrin-3B C17-methyltransferase / cobalt-factor III methyltransferase: KPNJ1_01054.
6) Cobalt-precorrin 4 => Cobalt-precorrin 5A. Cobalt-precorrin 4 + S-Adenosyl-L-methionine <=> Cobalt-precorrin 5A + S-Adenosyl-L-homocysteine (R05810, EC 2.1.1.271). Catalysed by precorrin-4/cobalt-precorrin-4 C11-methyltransferase: KPNJ1_01052.
7) Cobalt-precorrin 5A => Cobalt-precorrin 5B. Cobalt-precorrin 5A + H2O <=> Cobalt-precorrin 5B + Acetaldehyde (R07772, EC 3.7.1.12). Catalysed by cobalt-precorrin 5A hydrolase: KPNJ1_01053.
8) Cobalt-precorrin 5B => Cobalt-precorrin 6. Cobalt-precorrin 5B + S-Adenosyl-L-methionine <=> Cobalt-precorrin 6 + S-Adenosyl-L-homocysteine (R07773, EC 2.1.1.195). Catalysed by cobalt-precorrin-5B (C1)-methyltransferase: KPNJ1_01049.
9) Cobalt-precorrin 6 => Cobalt-dihydro-precorrin 6. Cobalt-precorrin 6 + NADH + H+ <=> Cobalt-dihydro-precorrin 6 + NAD+ (R05812, EC 1.3.1.106). Catalysed by precorrin-6A/cobalt-precorrin-6A reductase: KPNJ1_01055.
10) Cobalt-dihydro-precorrin 6 => Cobalt-precorrin 7. Cobalt-dihydro-precorrin 6 + S-Adenosyl-L-methionine <=> Cobalt-precorrin 7 + S-Adenosyl-L-homocysteine + CO2 (R07774, EC 2.1.1.196). Catalysed by cobalt-precorrin-6B (C15)-methyltransferase: KPNJ1_01051.
11) Cobalt-precorrin 7 => Cobalt-precorrin 8. Cobalt-precorrin 7 + S-Adenosyl-L-methionine <=> Cobalt-precorrin 8 + S-Adenosyl-L-homocysteine (R07775, EC 2.1.1.289). Catalysed by cobalt-precorrin-7 (C5)-methyltransferase: KPNJ1_01050.
12) Cobalt-precorrin 8 <=> Cobyrinate (R05814, EC 5.4.99.60). Catalysed by precorrin-8X/cobalt-precorrin-8 methylmutase: KPNJ1_01048.
13) Cobyrinate => Cob(II)yrinate a,c diamide. Cobyrinate + 2 L-Glutamine + 2 ATP + 2 H2O <=> Cob(II)yrinate a,c diamide + 2 L-Glutamate + 2 ADP + 2 Orthophosphate (R05815, EC 6.3.5.11). Catalysed by cobyrinic acid a,c-diamide synthase: KPNJ1_01046.

[Cobalamin biosynthesis, aerobic, uroporphyrinogen III => precorrin 2 => cobyrinate a,c-diamide (module M00925, partly present)]
1) Uroporphyrinogen III => Precorrin 2. Reaction R03194 (KPNJ1_00382, KPNJ1_01127, KPNJ1_05294), as in step 6 of module M00846.
2) Precorrin 2 => Precorrin 3A. S-Adenosyl-L-methionine + Precorrin 2 <=> S-Adenosyl-L-homocysteine + Precorrin 3A + H+ (R03948, EC 2.1.1.130). Catalysed by precorrin-2/cobalt-factor-2 C20-methyltransferase: KPNJ1_01057.
3) Precorrin 3A => Precorrin 3B. Reaction R05217. No gene is listed for this step.
4) Precorrin 3B => Precorrin 4. S-Adenosyl-L-methionine + Precorrin 3B <=> S-Adenosyl-L-homocysteine + Precorrin 4 (R05180, EC 2.1.1.131). Catalysed by precorrin-3B C17-methyltransferase / cobalt-factor III methyltransferase: KPNJ1_01054.
5) Precorrin 4 => Precorrin 5. S-Adenosyl-L-methionine + Precorrin 4 <=> S-Adenosyl-L-homocysteine + Precorrin 5 (R05181, EC 2.1.1.133). Catalysed by precorrin-4/cobalt-precorrin-4 C11-methyltransferase: KPNJ1_01052.
6) Precorrin 5 => Precorrin 6X. Reaction R05219. No gene is listed for this step.
7) Precorrin 6X => Precorrin 6Y. Precorrin 6Y + NADP+ <=> Precorrin 6X + NADPH + H+ (R05150, EC 1.3.1.54). Catalysed by precorrin-6A/cobalt-precorrin-6A reductase: KPNJ1_01055.
8) Precorrin 6Y => Precorrin 8X. Reaction R05149. No gene is listed for this step.
9) Precorrin 8X <=> Hydrogenobyrinate (R05177, EC 5.4.99.61). Catalysed by precorrin-8X/cobalt-precorrin-8 methylmutase: KPNJ1_01048.
10) Hydrogenobyrinate => Hydrogenobyrinate a,c diamide. Hydrogenobyrinate + 2 L-Glutamine + 2 ATP + 2 H2O <=> Hydrogenobyrinate a,c diamide + 2 Orthophosphate + 2 L-Glutamate + 2 ADP (R05224, EC 6.3.5.9). Catalysed by cobyrinic acid a,c-diamide synthase: KPNJ1_01046.
11) Hydrogenobyrinate a,c diamide => Cob(II)yrinate a,c diamide. Reaction R05227. No gene is listed for this step.

[Biotin biosynthesis, pimeloyl-ACP/CoA => biotin (module M00123, partly present)]
1) Pimeloyl-[acyl-carrier protein] => 8-Amino-7-oxononanoate. Pimeloyl-[acyl-carrier protein] + L-Alanine <=> 8-Amino-7-oxononanoate + Acyl-carrier protein + CO2 (R10124, EC 2.3.1.47). Catalysed by 8-amino-7-oxononanoate synthase: KPNJ1_03787.
2) New starting compound: Pimeloyl-CoA => 8-Amino-7-oxononanoate. Pimeloyl-CoA + L-Alanine <=> 8-Amino-7-oxononanoate + CoA + CO2 (R03210, EC 2.3.1.47). Catalysed by 8-amino-7-oxononanoate synthase: KPNJ1_03787.
3) 8-Amino-7-oxononanoate => 7,8-Diaminononanoate. S-Adenosyl-L-methionine + 8-Amino-7-oxononanoate <=> S-Adenosyl-4-methylthio-2-oxobutanoate + 7,8-Diaminononanoate (R03231, EC 2.6.1.62). Catalysed by adenosylmethionine---8-amino-7-oxononanoate aminotransferase: KPNJ1_03789.
4) 7,8-Diaminononanoate => Dethiobiotin. Reaction R03182. No gene is listed for this step.
5) Dethiobiotin => Biotin. Dethiobiotin + Sulfur donor + 2 S-Adenosyl-L-methionine + 2 e- + 2 H+ <=> Biotin + 2 L-Methionine + 2 5'-Deoxyadenosine (R01078, EC 2.8.1.6). Catalysed by biotin synthase: KPNJ1_03788.

[C1-unit interconversion, prokaryotes (module M00140, partly present)]
1) Tetrahydrofolate => 5,10-Methylenetetrahydrofolate. 5,10-Methylenetetrahydrofolate + Glycine + H2O <=> Tetrahydrofolate + L-Serine (R00945, EC 2.1.2.1). Catalysed by glycine hydroxymethyltransferase: KPNJ1_01405.
2) 5,10-Methylenetetrahydrofolate <=> 5,10-Methenyltetrahydrofolate. 5,10-Methylenetetrahydrofolate + NADP+ <=> 5,10-Methenyltetrahydrofolate + NADPH (R01220, EC 1.5.1.5). Catalysed by methylenetetrahydrofolate dehydrogenase (NADP+) / methenyltetrahydrofolate cyclohydrolase: KPNJ1_04201.
3) 5,10-Methenyltetrahydrofolate <=> 10-Formyltetrahydrofolate. 5,10-Methenyltetrahydrofolate + H2O <=> 10-Formyltetrahydrofolate + H+ (R01655, EC 3.5.4.9). Catalysed by methylenetetrahydrofolate dehydrogenase (NADP+) / methenyltetrahydrofolate cyclohydrolase: KPNJ1_04201.
4) 10-Formyltetrahydrofolate => Tetrahydrofolate. Reaction R00943. No gene is listed for this step.

[Further reactions]
Coproporphyrin III => Fe-coproporphyrin III. Fe-coproporphyrin III + 2 H+ <=> Coproporphyrin III + Fe2+ (R11329, EC 4.99.1.9). Catalysed by protoporphyrin/coproporphyrin ferrochelatase: KPNJ1_04231.
D-Fructose 6-phosphate => D-Mannose 6-phosphate. D-Mannose 6-phosphate <=> D-Fructose 6-phosphate (R00772, EC 5.3.1.8). Catalysed by mannose-6-phosphate isomerase: KPNJ1_02974.
D-Glucose 1-phosphate => UDP-glucose. UTP + D-Glucose 1-phosphate <=> Diphosphate + UDP-glucose (R00289, EC 2.7.7.9). Catalysed by UTP--glucose-1-phosphate uridylyltransferase: KPNJ1_01849, KPNJ1_02244.
UDP-glucose => UDP-glucuronate. UDP-glucose + H2O + 2 NAD+ <=> UDP-glucuronate + 2 NADH + 2 H+ (R00286, EC 1.1.1.22). Catalysed by UDPglucose 6-dehydrogenase: KPNJ1_01868.
Thiamin monophosphate => Thiamine. Thiamin monophosphate + H2O <=> Thiamine + Orthophosphate (R02135, EC 3.1.3.1). Catalysed by alkaline phosphatase: KPNJ1_04374.
Chorismate => 4-Amino-4-deoxychorismate. Chorismate + L-Glutamine <=> 4-Amino-4-deoxychorismate + L-Glutamate (R01716, EC 2.6.1.85). Catalysed by para-aminobenzoate synthetase component II: KPNJ1_00391; para-aminobenzoate synthetase component I: KPNJ1_02099.
4-Amino-4-deoxychorismate => 4-Aminobenzoate. 4-Amino-4-deoxychorismate <=> 4-Aminobenzoate + Pyruvate (R05553, EC 4.1.3.38). Catalysed by 4-amino-4-deoxychorismate lyase: KPNJ1_03432.
Phylloquinone => Phylloquinol. Phylloquinone + NADH + H+ <=> Phylloquinol + NAD+ (R03816, EC 1.6.5.2). Catalysed by NAD(P)H dehydrogenase (quinone): KPNJ1_04858; NAD(P)H dehydrogenase (quinone): KPNJ1_03499; NAD(P)H dehydrogenase (quinone): KPNJ1_05025.
Heme => Heme O. Heme + H2O + trans,trans-Farnesyl diphosphate <=> Heme O + Diphosphate (R07411, EC 2.5.1.141). Catalysed by heme o synthase: KPNJ1_04303.
GTP => 7,8-Dihydroneopterin 3'-triphosphate. GTP + H2O <=> 7,8-Dihydroneopterin 3'-triphosphate + Formate (R00424, EC 3.5.4.16). Catalysed by GTP cyclohydrolase IA: KPNJ1_01765.
7,8-Dihydroneopterin 3'-triphosphate => 6-Pyruvoyltetrahydropterin. 7,8-Dihydroneopterin 3'-triphosphate <=> 6-Pyruvoyltetrahydropterin + Triphosphate (R04286, EC 4.2.3.12). Catalysed by 6-pyruvoyltetrahydropterin/6-carboxytetrahydropterin synthase: KPNJ1_01121.
4-Methyl-5-(2-phosphooxyethyl)thiazole + 4-Amino-5-hydroxymethyl-2-methylpyrimidine diphosphate => Thiamin monophosphate. 4-Amino-5-hydroxymethyl-2-methylpyrimidine diphosphate + 4-Methyl-5-(2-phosphooxyethyl)thiazole <=> Diphosphate + Thiamin monophosphate (R03223, EC 2.5.1.3). Catalysed by thiamine-phosphate pyrophosphorylase: KPNJ1_05222.
Menaquinone => Menaquinol. Menaquinone + H+ + NADH <=> Menaquinol + NAD+ (R02964, EC 1.6.5.2). Catalysed by NAD(P)H dehydrogenase (quinone): KPNJ1_04858; NAD(P)H dehydrogenase (quinone): KPNJ1_03499; NAD(P)H dehydrogenase (quinone): KPNJ1_05025.
NAD+ => NADP+. ATP + NAD+ <=> ADP + NADP+ (R00104, EC 2.7.1.23). Catalysed by NAD+ kinase: KPNJ1_01341.
Dihydrofolate <=> Folate. Dihydrofolate + NAD+ <=> Folate + NADH + H+ (R02235, EC 1.5.1.3). Catalysed by dihydrofolate reductase: KPNJ1_04697.
Folate => Tetrahydrofolate. Tetrahydrofolate + 2 NAD+ <=> Folate + 2 NADH + 2 H+ (R00937, EC 1.5.1.3). Catalysed by dihydrofolate reductase: KPNJ1_04697.
Tetrahydrofolate <=> THF-L-glutamate. ATP + Tetrahydrofolate + L-Glutamate <=> ADP + Orthophosphate + THF-L-glutamate (R00942, EC 6.3.2.17). Catalysed by dihydrofolate synthase / folylpolyglutamate synthase: KPNJ1_01634.
Folate => Tetrahydrofolate. Tetrahydrofolate + 2 NADP+ <=> Folate + 2 NADPH + 2 H+ (R00940, EC 1.5.1.3). Catalysed by dihydrofolate reductase: KPNJ1_04697.
Dihydrofolate <=> Folate. Dihydrofolate + NADP+ <=> Folate + NADPH + H+ (R02236, EC 1.5.1.3). Catalysed by dihydrofolate reductase: KPNJ1_04697.
UDP-glucuronate <=> UDP-D-galacturonate (R01385, EC 5.1.3.6). Catalysed by UDP-glucuronate 4-epimerase: KPNJ1_01869, KPNJ1_01879.
Thiamine => 5-(2-Hydroxyethyl)-4-methylthiazole + 4-Amino-5-hydroxymethyl-2-methylpyrimidine. Thiamine + H2O <=> 4-Amino-5-hydroxymethyl-2-methylpyrimidine + 5-(2-Hydroxyethyl)-4-methylthiazole + H+ (R02133, EC 3.5.99.2). Catalysed by thiaminase (transcriptional activator TenA): KPNJ1_02686, KPNJ1_02755.
4-Amino-5-hydroxymethyl-2-methylpyrimidine => 4-Amino-2-methyl-5-(phosphooxymethyl)pyrimidine. ATP + 4-Amino-5-hydroxymethyl-2-methylpyrimidine <=> ADP + 4-Amino-2-methyl-5-(phosphooxymethyl)pyrimidine (R03471, EC 2.7.1.49). Catalysed by hydroxymethylpyrimidine/phosphomethylpyrimidine kinase: KPNJ1_01809.
5-(2-Hydroxyethyl)-4-methylthiazole => 4-Methyl-5-(2-phosphooxyethyl)thiazole. ATP + 5-(2-Hydroxyethyl)-4-methylthiazole <=> ADP + 4-Methyl-5-(2-phosphooxyethyl)thiazole (R04448, EC 2.7.1.50). Catalysed by hydroxyethylthiazole kinase: KPNJ1_01808.
Enzyme N6-(dihydrolipoyl)lysine <=> Enzyme N6-(lipoyl)lysine. Enzyme N6-(dihydrolipoyl)lysine + NAD+ <=> Enzyme N6-(lipoyl)lysine + NADH + H+ (R07618, EC 1.8.1.4). Catalysed by dihydrolipoyl dehydrogenase: KPNJ1_04452, KPNJ1_04611.
Pyridoxal <=> Pyridoxal phosphate. ATP + Pyridoxal <=> ADP + Pyridoxal phosphate (R00174, EC 2.7.1.35). Catalysed by pyridoxine kinase: KPNJ1_01571, KPNJ1_02495.
L-Methionine => S-Adenosyl-L-methionine. Orthophosphate + Diphosphate + S-Adenosyl-L-methionine <=> ATP + L-Methionine + H2O (R00177, EC 2.5.1.6). Catalysed by S-adenosylmethionine synthetase: KPNJ1_00854.
Nicotinamide => Nicotinate. Nicotinamide + H2O <=> Nicotinate + Ammonia (R01268, EC 3.5.1.19). Catalysed by nicotinamidase/pyrazinamidase: KPNJ1_03310.
Nicotinate => Nicotinate D-ribonucleotide. Nicotinate D-ribonucleotide + Diphosphate + ADP + Orthophosphate <=> Nicotinate + 5-Phospho-alpha-D-ribose 1-diphosphate + ATP + H2O + H+ (R01724, EC 6.3.4.21). Catalysed by nicotinate phosphoribosyltransferase: KPNJ1_03559.
Cob(I)alamin => Cobamide coenzyme. ATP + Cob(I)alamin <=> Triphosphate + Cobamide coenzyme (R01492, EC 2.5.1.154, 2.5.1.17). Catalysed by cob(I)alamin adenosyltransferase: KPNJ1_00669; ethanolamine utilization cobalamin adenosyltransferase: KPNJ1_01542; cob(I)alamin adenosyltransferase: KPNJ1_03238.
Pyridoxine <=> Pyridoxine phosphate. ATP + Pyridoxine <=> ADP + Pyridoxine phosphate (R01909, EC 2.7.1.35). Catalysed by pyridoxine kinase: KPNJ1_01571, KPNJ1_02495.
L-Cysteine => [Enzyme]-S-sulfanylcysteine. [Enzyme]-cysteine + L-Cysteine <=> [Enzyme]-S-sulfanylcysteine + L-Alanine (R07460, EC 2.8.1.7). Catalysed by cysteine desulfurase: KPNJ1_01420.
Octanoic acid => [Lipoyl-carrier protein E2]-N6-octanoyl-L-lysine. ATP + Octanoic acid + Lipoyl-carrier protein E2 <=> [Lipoyl-carrier protein E2]-N6-octanoyl-L-lysine + AMP + Diphosphate (R12429, EC 6.3.1.20). Catalysed by lipoate---protein ligase: KPNJ1_04764.
7,8-Dihydrobiopterin => Tetrahydrobiopterin. Tetrahydrobiopterin + NADP+ <=> 7,8-Dihydrobiopterin + NADPH + H+ (R11765, EC 1.5.1.3). Catalysed by dihydrofolate reductase: KPNJ1_04697.
THF-polyglutamate <=> THF-polyglutamate. ATP + THF-polyglutamate(n) + L-Glutamate <=> ADP + Orthophosphate + THF-polyglutamate(n+1) (R04241, EC 6.3.2.17). Catalysed by dihydrofolate synthase / folylpolyglutamate synthase: KPNJ1_01634.

[Other genes on the map]
KPNJ1_00587: Sterol binding protein [K24843]

[Modules complete in this genome]
Riboflavin biosynthesis, plants and bacteria, GTP => riboflavin/FMN/FAD (M00125)
Tetrahydrofolate biosynthesis, GTP => THF (M00126)
Thiamine biosynthesis, prokaryotes, AIR (+ DXP/tyrosine) => TMP/TPP (M00127)
Adenine ribonucleotide biosynthesis, IMP => ADP,ATP (M00049)
De novo pyrimidine biosynthesis, glutamine (+ PRPP) => UMP (M00051)
Pyrimidine ribonucleotide biosynthesis, UMP => UDP/UTP,CDP/CTP (M00052)
NAD biosynthesis, aspartate => quinolinate => NAD (M00115)
Menaquinone biosynthesis, chorismate (+ polyprenyl-PP) => menaquinol (M00116)
Ubiquinone biosynthesis, prokaryotes, chorismate (+ polyprenyl-PP) => ubiquinol (M00117)
Glutathione biosynthesis, glutamate => glutathione (M00118)
Pantothenate biosynthesis, valine/L-aspartate => pantothenate (M00119)
Coenzyme A biosynthesis, pantothenate => CoA (M00120)
Heme biosynthesis, plants and bacteria, glutamate => heme (M00121)
Cobalamin biosynthesis, cobyrinate a,c-diamide => cobalamin (M00122)
Pyridoxal phosphate biosynthesis, erythrose-4P => pyridoxal-P (M00124)
Pimeloyl-ACP biosynthesis, BioC-BioH pathway, malonyl-ACP => pimeloyl-ACP (M00572)
Siroheme biosynthesis, glutamyl-tRNA => siroheme (M00846)
Lipoic acid biosynthesis, plants and bacteria, octanoyl-ACP => dihydrolipoyl-E2/H (M00881)
Molybdenum cofactor biosynthesis, GTP => molybdenum cofactor (M00880)
Ubiquinone biosynthesis, O2-independent, prokaryotes, chorismate (+ polyprenyl-PP) => ubiquinol (M00989)
